blankName (saracardoso/Metabolic_Models): Histidine metabolism
Organism: Homo sapiens
15 reactions and 45 genes.

1. MAR04658, EC 2.1.2.5
   5-formiminotetrahydrofolate + glutamate => H+ + N-formimino-L-glutamate + THF  (cytosol)
   Genes: FTCD
   Evidence: PMID 10773664, 13672973, 14697341, 15272307, 7050870, 9677387 Closed in the default model.

2. Formation of homocarnosine (MAR04606), EC 6.3.2.11
   4-aminobutyrate + ATP + histidine => AMP + H+ + homocarnosine + PPi  (cytosol)
   Genes: CARNS1
   Evidence: PMID 448355, 487087 Closed in the default model.

3. Hydrolysis of homocarnosine (MAR04607), EC 3.4.13.18, 3.4.13.20
   H2O + homocarnosine => 4-aminobutyrate + histidine  (cytosol)
   Genes: CNDP2 or CNDP1
   Evidence: PMID 2334521, 4026801 Closed in the default model.

4. MAR04428, EC 4.1.1.22, 4.1.1.28
   H+ + histidine => CO2 + histamine  (cytosol)
   Genes: DDC or HDC
   Evidence: PMID 11513473, 6778871 Closed in the default model.

5. MAR04429, EC 2.1.1.8
   histamine + SAM => H+ + N-methylhistamine + SAH  (cytosol)
   Genes: HNMT

6. MAR04430, EC 1.4.3.4
   H2O + N-methylhistamine + O2 => H+ + H2O2 + methylimidazole-acetaldehyde + NH3  (cytosol)
   Genes: AOC1 or MAOB or AOC3 or AOC2 or MAOA

7. MAR04431, EC 1.2.1.5
   H2O + methylimidazole-acetaldehyde + NAD+ => 2 H+ + methylimidazoleacetic acid + NADH  (cytosol)
   Genes: ALDH3B1 or ALDH3A1 or ALDH3B2 or ALDH1A3

8. MAR08783, EC 1.4.3.6, 1.4.3.21, 1.4.3.22
   H2O + histamine + O2 => H+ + H2O2 + imidazole-4-acetaldehyde + NH3  (cytosol)
   Genes: AOC1 or AOC3 or AOC2

9. MAR08784, EC 1.2.1.3
   H2O + imidazole-4-acetaldehyde + NAD+ => 2 H+ + imidazole-4-acetate + NADH  (cytosol)
   Genes: ALDH3A2 or ALDH2 or ALDH1B1 or ALDH9A1 or ALDH7A1

10. MAR04437, EC 4.3.1.3
   histidine => H+ + NH3 + urocanate  (cytosol)
   Genes: HAL
   Evidence: PMID 9432011

11. MAR04712, EC 4.2.1.49
   H2O + urocanate => 4-imidazolone-5-propanoate  (cytosol)
   Genes: UROC1
   Evidence: PMID 14702039 Closed in the default model.

12. MAR04660, EC 3.5.2.7
   4-imidazolone-5-propanoate + H2O => H+ + N-formimino-L-glutamate  (cytosol)
   Genes: AMDHD1
   Evidence: PMID 13739526, 13914653 Closed in the default model.

13. Formation of Methyl-Histidine (MAR09939), EC 2.1.1.-
   histidine + SAM <=> H+ + SAH + 3-Methylhistidine  (cytosol)
   Evidence: PMID 21962087

14. MAR05338, EC 2.3.1.199
   acetyl-CoA + S-[2-carboxy-1-(1H-imidazol-4-yl)ethyl]-L-cysteine => CoA + H+ + N-acetyl-S-[2-carboxy-1-(1H-imidazol-4-yl)ethyl]-L-cysteine  (cytosol)
   Genes: ELOVL5 or ELOVL1 or ELOVL4 or ELOVL3 or ELOVL7 or ELOVL6 or ELOVL2
   Evidence: PMID 8898873, 11669511 Closed in the default model.

15. MAR05339, EC 3.5.1.-
   H2O + N-acetyl-S-[2-carboxy-1-(1H-imidazol-4-yl)ethyl]-L-cysteine => acetate + S-[2-carboxy-1-(1H-imidazol-4-yl)ethyl]-L-cysteine  (cytosol)
   Genes: SIRT2 or SIRT6 or ACER3 or SIRT1 or SIRT5 or OARD1 or ACY3 or MACROD1 or NAAA or SIRT3 or NTAQ1 or NTAN1 or MACROD2 or SIRT7
   Evidence: PMID 11669511, 8898873 Closed in the default model.

Genes: CARNS1, CNDP2, CNDP1, DDC, HDC, HNMT, AOC1, MAOB, AOC3, AOC2, MAOA, ALDH3B1, ALDH3A1, ALDH3B2, ALDH1A3, HAL, FTCD, AMDHD1, UROC1, ELOVL5, ELOVL1, ELOVL4, ELOVL3, ELOVL7, ELOVL6, ELOVL2, SIRT2, SIRT6, ACER3, SIRT1, SIRT5, OARD1, ACY3, MACROD1, NAAA, SIRT3, NTAQ1, NTAN1, MACROD2, SIRT7, ALDH3A2, ALDH2, ALDH1B1, ALDH9A1, ALDH7A1